# Cardiolipin Biosynthesis CL(18:0/18:2(9Z,12Z)/20:3(8Z,11Z,14Z)/20:5(5Z,8Z,11Z,14Z,17Z)) (SMP0084614, PW085632)

Organism: Caenorhabditis elegans
Category: Metabolite Pathway / Metabolic

## Description
Cardiolipin (CL) is an important component of the inner mitochondrial membrane where it constitutes about 20% of the total lipid composition. It is essential for the optimal function of numerous enzymes that are involved in mitochondrial energy metabolism (Wikipedia). Cardiolipin biosynthesis occurs mainly in the mitochondria, but there also exists an alternative synthesis route for CDP-diacylglycerol that takes place in the endoplasmic reticulum. This second route may supplement this pathway. All membrane-localized enzymes are coloured dark green in the image. First, dihydroxyacetone phosphate (or glycerone phosphate) from glycolysis is used by the cytosolic enzyme glycerol-3-phosphate dehydrogenase [NAD(+)] to synthesize sn-glycerol 3-phosphate. Second, the mitochondrial outer membrane enzyme glycerol-3-phosphate acyltransferase esterifies an acyl-group to the sn-1 position of sn-glycerol 3-phosphate to form 1-acyl-sn-glycerol 3-phosphate (lysophosphatidic acid or LPA). Third, the enzyme 1-acyl-sn-glycerol-3-phosphate acyltransferase converts LPA into phosphatidic acid (PA or 1,2-diacyl-sn-glycerol 3-phosphate) by esterifying an acyl-group to the sn-2 position of the glycerol backbone. PA is then transferred to the inner mitochondrial membrane to continue cardiolipin synthesis. Fourth, magnesium-dependent phosphatidate cytidylyltransferase catalyzes the conversion of PA into CDP-diacylglycerol. Fifth, CDP-diacylglycerol--glycerol-3-phosphate 3-phosphatidyltransferase synthesizes phosphatidylglycerophosphate (PGP). Sixth, phosphatidylglycerophosphatase and protein-tyrosine phosphatase dephosphorylates PGP to form phosphatidylglycerol (PG). Last, cardiolipin synthase catalyzes the synthesis of cardiolipin by transferring a phosphatidyl group from a second CDP-diacylglycerol to PG.

## Proteins
Probable glycerol-3-phosphate dehydrogenase 2 (gpdh-2, P34517); Probable cardiolipin synthase (CMP-forming) (crls-1, O01916); Uncharacterized protein (F13D11.3, Q19388); CDP-diacylglycerol--glycerol-3-phosphate 3-phosphatidyltransferase (pgs-1, Q9BL79); Phosphatidate cytidylyltransferase (cdgs-1, P53439); Putative 1-acyl-sn-glycerol-3-phosphate acyltransferase acl-1 (acl-1, Q93841); Probable glycerol-3-phosphate acyltransferase, mitochondrial (acl-6, Q22949)

## Metabolites
CDP-DG(18:0/18:2(9Z,12Z)); CDP-DG(20:3(8Z,11Z,14Z)/20:5(5Z,8Z,11Z,14Z,17Z)); CL(18:0/18:2(9Z,12Z)/20:3(8Z,11Z,14Z)/20:5(5Z,8Z,11Z,14Z,17Z)); Coenzyme A; Cytidine monophosphate; Cytidine triphosphate; Dihydroxyacetone phosphate; Glycerol 3-phosphate; Hydrogen Ion; LPA(18:0/0:0); Linoleoyl-CoA; NAD; NADH; PA(18:0/18:2(9Z,12Z)); PG(18:0/18:2(9Z,12Z)); PGP(18:0/18:2(9Z,12Z)); Phosphate; Pyrophosphate; Stearoyl-CoA; Water

## Reactions and transport
1. NADH + Dihydroxyacetone phosphate + Hydrogen Ion => NAD + Glycerol 3-phosphate; enzyme: Glycerol-3-phosphate dehydrogenase [NAD(+)], cytoplasmic (gpdh-2)
2. Stearoyl-CoA + Glycerol 3-phosphate => Coenzyme A + LPA(18:0/0:0); enzyme: Probable glycerol-3-phosphate acyltransferase, mitochondrial (acl-6)
3. Linoleoyl-CoA + LPA(18:0/0:0) => Coenzyme A + PA(18:0/18:2(9Z,12Z)); enzyme: Putative 1-acyl-sn-glycerol-3-phosphate acyltransferase acl-1 (acl-1)
4. Transport: PA(18:0/18:2(9Z,12Z)) [Mitochondrial Outer Membrane] => PA(18:0/18:2(9Z,12Z)) [Mitochondrial Inner Membrane]
5. Cytidine triphosphate + PA(18:0/18:2(9Z,12Z)) => CDP-DG(18:0/18:2(9Z,12Z)) + Pyrophosphate; enzyme: Phosphatidate cytidylyltransferase (cdgs-1); EC 2.7.7.41
6. CDP-DG(18:0/18:2(9Z,12Z)) + Glycerol 3-phosphate => Cytidine monophosphate + PGP(18:0/18:2(9Z,12Z)); enzyme: CDP-diacylglycerol--glycerol-3-phosphate 3-phosphatidyltransferase (pgs-1); EC 2.7.8.5
7. Water + PGP(18:0/18:2(9Z,12Z)) => PG(18:0/18:2(9Z,12Z)) + Phosphate; enzyme: Uncharacterized protein (F13D11.3)
8. PG(18:0/18:2(9Z,12Z)) + CDP-DG(20:3(8Z,11Z,14Z)/20:5(5Z,8Z,11Z,14Z,17Z)) => Cytidine monophosphate + CL(18:0/18:2(9Z,12Z)/20:3(8Z,11Z,14Z)/20:5(5Z,8Z,11Z,14Z,17Z)); enzyme: Probable cardiolipin synthase (CMP-forming) (crls-1)

## Linked pathways
Glycolysis via Dihydroxyacetone phosphate

## References
PMID 22409430, PMID 28978773, PMID 26121959, PMID 7906398, PMID 9851916, PMID 24449268